1263757.3 (emmamglass/PATHGENN): Alanine, aspartate and glutamate metabolism
Organism: Mycoplasmoides pneumoniae 54524
4 reactions and 1 gene.
The model file names no subsystems; reactions are grouped by the subsystem or pathway that their identifiers have in BiGG, VMH, KEGG or MetaCyc, so a group may be only a fragment of its pathway.

1. L-Alanine:Oxaloacetate Aminotransferase, EC 2.6.1.12
   L-Alanine + Oxaloacetate → Pyruvate + L-Aspartate  (cytosol)

2. (S)-1-Pyrroline-5-Carboxylate:Nadp+ Oxidoreductase, EC 1.5.1.12
   2 H2O + NADP + 1-Pyrroline-5-carboxylate → NADPH + L-Glutamate + H+  (cytosol)

3. L-glutamate:NAD+ oxidoreductase (transaminating), EC 1.4.1.14
   2 L-Glutamate + NAD → 2-Oxoglutarate + L-Glutamine + NADH + H+  (cytosol)

4. GLUN, EC 3.5.1.2, 3.5.1.38, 6.3.5.4
   H2O + L-Glutamine → NH3 + L-Glutamate  (cytosol)
   Genes: haxi:HAALTHF_04080n